Glutathione metabolism in Bacillus cereus MSX D12
Subsystem of AGORA2 Bacillus cereus MSX D12, a genome-scale metabolic model of Bacillus cereus MSX D12, version 2.01. It holds 8 reactions and 16 genes.

1. Alanyl Aminopeptidase (Cys-Gly) (AMPTASECG), EC 3.4.11.1, 3.4.11.2, 3.4.11.23, 3.4.13.-, 3.4.13.18
   L-cysteinylglycine + Water -> L-cysteine + Glycine  (cytosol)
   Genes: (II9_RS26955 or WP_000628427.1 or II9_RS01155 or II9_RS19560) or II9_RS03215 or (II9_RS06965 or II9_RS09015) or II9_RS15520

2. Gamma-Glutamylcysteine Synthetase (GLUCYS), EC 6.3.2.2
   ATP + L-cysteine + L-glutamate -> ADP + gamma-L-Glutamyl-L-cysteine + proton + hydrogenphosphate  (cytosol)
   Genes: II9_RS28465

3. Glutathione Synthetase (GTHS), EC 6.3.2.3
   ATP + gamma-L-Glutamyl-L-cysteine + Glycine -> ADP + Reduced glutathione + proton + hydrogenphosphate  (cytosol)
   Genes: II9_RS28465

4. glutathione:NADP+ oxidoreductase (CoA-acylating) (GLTNOR)
   Coenzyme A + Reduced glutathione + Nicotinamide adenine dinucleotide phosphate <-> CoA-glutathione + Nicotinamide adenine dinucleotide phosphate - reduced  (cytosol)
   Genes: WP_000087598.1 or II9_RS23490

5. Glutathione: 15-HPETE oxidoreductase (GOR)
   15(S)-HPETE(1-) + 2 Reduced glutathione <-> Oxidized glutathione + Water + (15S)-15-Hydroxy-5,8,11-cis-13-trans-eicosatetraenoate  (cytosol)
   Genes: WP_000219435.1

6. Glutathione Peroxidase (GTHP), EC 1.11.1.9
   2 Reduced glutathione + Hydrogen peroxide -> Oxidized glutathione + 2 Water  (cytosol)
   Genes: WP_000219435.1 or WP_000219435.1

7. 5-Oxoproline Amidohydrolase (ATP-Hydrolysing) (Ir) (OPAHir), EC 3.5.2.9
   5-oxoprolinate + ATP + 2 Water -> ADP + L-glutamate + proton + hydrogenphosphate  (cytosol)
   Genes: II9_RS01100 or WP_001209831.1

8. trypanothione:hydroperoxide oxidoreductase (TPTHOR)
   N1,N8-Bis(glutathionyl)spermidine + Hydroperoxide <-> Water + ROH + Trypanothione disulfide  (cytosol)
   Genes: WP_000633725.1 or WP_000924422.1

Genes: II9_RS26955, WP_000628427.1, II9_RS01155, II9_RS19560, II9_RS03215, II9_RS06965, II9_RS09015, II9_RS15520, WP_000087598.1, II9_RS23490, II9_RS28465, WP_000219435.1, II9_RS01100, WP_001209831.1, WP_000633725.1, WP_000924422.1